Nicotinate and nicotinamide metabolism in Roseburia intestinalis M50/1
Subsystem of Path2Models BMID000000142617, a genome-scale metabolic model of Roseburia intestinalis M50/1. It holds 18 reactions and 10 genes.
The model assigns no subsystems; reactions are grouped by the KEGG pathway of their KEGG reaction, so a group may be only a fragment of its pathway. Arrows are two-way because the pipeline did not curate directions.

reaction | equation | compartment | EC | gene rule | PMID
L-aspartate:oxygen oxidoreductase | H(+) + hydrogen peroxide + Iminoaspartate ⇌ dioxygen + L-aspartate(1-) | intracellular | 1.4.3.16 | ROI_23660 | -
L-aspartate:NADP+ oxidoreductase (deaminating) | H(+) + H(+) + Iminoaspartate + NADPH ⇌ L-aspartate(1-) + NADP(+) | intracellular | 1.4.1.21 | ROI_23660 | -
L-aspartate:NAD+ oxidoreductase (deaminating) | H(+) + H(+) + NADH(2-) + Iminoaspartate ⇌ L-aspartate(1-) + NAD(+) | intracellular | 1.4.1.21 | ROI_23660 | -
Deamido-NAD+:L-glutamine amido-ligase (AMP-forming) | H2O + ATP + deamido-NAD(2-) + L-glutamine zwitterion ⇌ H(+) + diphosphate(3-) + AMP + NAD(+) + L-glutamate | intracellular | 6.3.1.5, 6.3.5.1 | ROI_35460 | -
NAD+ phosphohydrolase | H2O + NAD(+) ⇌ 2 H(+) + AMP + beta-nicotinamide D-ribonucleotide | intracellular | 3.6.1.22, 3.6.1.9, 6.5.1.2 | ROI_12820 | -
ATP:nicotinamide-nucleotide adenylyltransferase | H(+) + ATP + beta-nicotinamide D-ribonucleotide ⇌ diphosphate(3-) + NAD(+) | intracellular | 2.7.7.1, 2.7.7.18 | ROI_23240 | -
ATP:NAD+ 2'-phosphotransferase | H(+) + NADP(+) + ADP ⇌ ATP + NAD(+) | intracellular | 2.7.1.23 | ROI_25060 | -
deamido-NAD+:ammonia ligase (AMP-forming) | H(+) + diphosphate(3-) + AMP + NAD(+) ⇌ NH4(+) + ATP + deamido-NAD(2-) | intracellular | 6.3.1.5, 6.3.5.1 | ROI_35460 | -
Deamino-NAD+ nucleotidohydrolase | H2O + deamido-NAD(2-) ⇌ 2 H(+) + AMP + nicotinate beta-D-ribonucleotide | intracellular | 3.6.1.22, 3.6.1.9 | ROI_12820 | -
Nicotinate-nucleotide:pyrophosphate phosphoribosyltransferase (carboxylating) | 2 H(+) + 5-phosphoribosyl diphosphate + quinolinate(2-) ⇌ diphosphate(3-) + CO(2) + nicotinate beta-D-ribonucleotide | intracellular | 2.4.2.19 | ROI_23650 | -
Nicotinate D-ribonucleotide phosphohydrolase | nicotinate beta-D-ribonucleotide + H2O ⇌ beta-D-ribosylnicotinate + phosphate | intracellular | 3.1.3.5 | ROI_34400 | -
Nicotinate D-ribonucleoside:orthophosphate ribosyltransferase | H(+) + nicotinate + alpha-D-ribose 1-phosphate(2-) ⇌ beta-D-ribosylnicotinate + phosphate | intracellular | 2.4.2.1 | ROI_26660 | -
ATP:nicotinamide-nucleotide adenylyltransferase | H(+) + nicotinate beta-D-ribonucleotide + ATP ⇌ diphosphate(3-) + deamido-NAD(2-) | intracellular | 2.7.7.1, 2.7.7.18 | ROI_23240 | -
Nicotinate D-ribonucleotide:diphosphate phosphoribosyltransferase | H(+) + nicotinate + 5-phosphoribosyl diphosphate ⇌ diphosphate(3-) + nicotinate beta-D-ribonucleotide | intracellular | 2.4.2.11 | ROI_27840 | -
NADPH:NAD+ oxidoreductase | NADPH + NAD(+) ⇌ NADH(2-) + NADP(+) | intracellular | 1.6.1.1, 1.6.1.2 | ROI_25060 | -
Nicotinamide ribonucleotide phosphohydrolase | H2O + beta-nicotinamide D-ribonucleotide ⇌ beta-nicotinamide D-riboside + phosphate | intracellular | 3.1.3.5 | ROI_34400 | -
N-Ribosylnicotinamide:orthophosphate ribosyltransferase | H(+) + nicotinamide + alpha-D-ribose 1-phosphate(2-) ⇌ beta-nicotinamide D-riboside + phosphate | intracellular | 2.4.2.1 | ROI_26660 | -
glycerone phosphate:iminosuccinate alkyltransferase (cyclizing) | Iminoaspartate + glycerone phosphate ⇌ 2 H2O + quinolinate(2-) + phosphate | intracellular | 2.5.1.72 | ROI_23670 | -